# Flagellar assembly - Janthinobacterium sp. 1_2014MBL_MicDiv
KEGG pathway jaz02040
Organism: Janthinobacterium sp. 1_2014MBL_MicDiv (Prokaryotes > Bacteria > Betaproteobacteria > Janthinobacterium)
Projected from a reference pathway through KEGG orthologs, so not all of it need apply to this organism.
Class: Cellular Processes > Cell motility

## Genes
- YQ44_15120: flagellar hook-basal body complex protein FliE [K02408]
- YQ44_04740: flagellar hook-basal body protein FliE [K02408]
- YQ44_15125: flagellar MS-ring protein [K02409]
- YQ44_04735: flagellar M-ring protein FliF [K02409]
- fliG (YQ44_15130): flagellar motor switch protein G [K02410]
- fliG (YQ44_04730): flagellar motor switch protein G [K02410]
- YQ44_15135: flagellar assembly protein FliH [K02411]
- YQ44_04725: flagellar assembly protein FliH [K02411]
- fliI (YQ44_15140): ATP synthase [K02412; EC 7.4.2.8]
- YQ44_04720: ATP synthase [K02412; EC 7.4.2.8]
- YQ44_04715: flagellar biosynthesis protein FliJ [K02413]
- YQ44_15170: flagellar basal body protein [K02415]
- YQ44_04705: flagellar basal body protein FliL [K02415]
- YQ44_15115: surface presentation of antigens (SPOA) protein [K02416]
- fliM (YQ44_04700): flagellar motor switch protein FliM [K02416]
- YQ44_15110: flagellar motor switch protein FliN [K02417]
- YQ44_04695: flagellar motor switch protein FliN [K02417]
- YQ44_04690: flagellar biosynthesis protein FliO [K02418]
- YQ44_15105: flagellar biosynthesis protein flip [K02419]
- fliP (YQ44_04685): flagellar biosynthesis protein flip [K02419]
- YQ44_15100: flagellar biosynthesis protein FliQ [K02420]
- YQ44_04680: flagellar biosynthetic protein FliQ [K02420]
- YQ44_15095: flagellar biosynthesis protein FliR [K02421]
- YQ44_04675: flagellar biosynthesis protein FliR [K02421]
- YQ44_15085: flagellar biosynthesis protein FlhA [K02400]
- YQ44_04550: flagellar biosynthesis protein FlhA [K02400]
- YQ44_15090: flagellar biosynthesis protein FlhB [K02401]
- YQ44_04545: flagellar biosynthesis protein FlhB [K02401]
- YQ44_15205: flagellar basal body P-ring biosynthesis protein FlgA [K02386]
- YQ44_04605: flagellar basal body P-ring biosynthesis protein FlgA [K02386]
- YQ44_15210: flagellar basal-body rod protein FlgB [K02387]
- YQ44_04610: flagellar basal-body rod protein FlgB [K02387]
- YQ44_15215: flagellar basal body rod protein FlgC [K02388]
- flgC (YQ44_04615): flagellar basal body rod protein FlgC [K02388]
- YQ44_15220: flagellar basal body rod modification protein [K02389]
- YQ44_04620: flagellar basal body rod modification protein FlgD [K02389]
- YQ44_15225: flagellar hook protein FlgE [K02390]
- YQ44_04625: flagellar hook-basal body protein [K02390]
- YQ44_15230: flagellar basal body rod protein FlgF [K02391]
- flgF (YQ44_04630): flagellar basal body rod protein FlgF [K02391]
- flgG (YQ44_15235): flagellar basal body rod protein FlgG [K02392]
- flgG (YQ44_04635): flagellar basal body rod protein FlgG [K02392]
- flgH (YQ44_15240): flagellar basal body L-ring protein [K02393]
- YQ44_04640: flagellar L-ring protein FlgH [K02393]
- YQ44_15245: flagellar P-ring protein FlgI [K02394]
- YQ44_04645: flagellar P-ring protein FlgI [K02394]
- YQ44_15200: flagellar rod assembly protein FlgJ [K02395]
- YQ44_15250: flagellar rod assembly protein FlgJ [K02395]
- flgJ (YQ44_04650): flagellar rod assembly protein FlgJ [K02395]
- YQ44_15255: flagellar hook protein FlgK [K02396]
- YQ44_04655: flagellar hook protein FlgK [K02396]
- YQ44_15260: flagellar hook protein FlgL [K02397]
- YQ44_04660: flagellar hook protein [K02397]
- YQ44_15070: Lateral flagellin [K02406]
- YQ44_15075: Lateral flagellin [K02406]
- YQ44_04780: flagellin [K02406]
- YQ44_07600: flagellar hook 2 domain-containing protein [K02407]
- YQ44_15150: hypothetical protein [K02407]
- YQ44_04770: flagellar hook protein 2 [K02407]
- YQ44_15155: flagellar biosynthesis protein FliS [K02422]
- YQ44_04765: flagellar biosynthesis protein FliS [K02422]
- YQ44_20515: flagellar protein FliT [K02423]
- YQ44_04760: flagellar synthesis protein [K02423]
- YQ44_07655: flagellar motor protein MotA [K02556]
- YQ44_17535: flagellar motor protein MotA [K02556]
- YQ44_15180: chemotaxis protein [K02556]
- motC (YQ44_04570): flagellar motor protein [K02556]
- YQ44_17530: flagellar motor protein MotB [K02557]
- YQ44_15185: histidine kinase [K02557]
- YQ44_04575: flagellar motor protein MotD [K02557]
- YQ44_15190: negative regulator of flagellin synthesis LfgM [K02398]
- YQ44_04600: flagellar biosynthesis anti-sigma factor FlgM [K02398]
- YQ44_15195: hypothetical protein [K02399]
- YQ44_04595: flagellar biosynthesis protein FlgN [K02399]
- YQ44_18025: RNA polymerase sigma 70 [K03086]
- YQ44_03205: RNA polymerase sigma 70 [K03086]
- YQ44_17550: flagellar transcriptional regulator FlhD [K02403]
- YQ44_17545: transcriptional regulator [K02402]
- YQ44_24530: RNA polymerase subunit sigma-54 [K03092]
- YQ44_15175: flagellar biosynthesis sigma factor [K02405]
- fliA (YQ44_04565): flagellar biosynthesis sigma factor [K02405]
